AGORA2 Ruminococcaceae nov ERR1022317: Histidine metabolism
Organism: Ruminococcaceae nov ERR1022317
10 reactions and 12 genes.

reaction | equation | compartment | EC | gene rule | PMID
ATP phosphoribosyltransferase | ATP + 5-Phospho-alpha-D-ribose 1-diphosphate → Diphosphate + 1-(5-Phosphoribosyl)-ATP | cytosol | 2.4.2.17 | ERR1022317.contigs.RAST.CDS.826 or (ERR1022317.contigs.RAST.CDS.827 and unknown gene) | -
phosphoribosyl-ATP pyrophosphatase | Water + 1-(5-Phosphoribosyl)-ATP → proton + Diphosphate + 1-(5-Phosphoribosyl)-AMP | cytosol | 3.6.1.31 | (ERR1022317.contigs.RAST.CDS.821 or ERR1022317.contigs.RAST.CDS.820) and (ERR1022317.contigs.RAST.CDS.821 or ERR1022317.contigs.RAST.CDS.820) | -
phosphoribosyl-AMP cyclohydrolase | Water + 1-(5-Phosphoribosyl)-AMP → 1-(5-Phosphoribosyl)-5-[(5-phosphoribosylamino)methylideneamino]imidazole-4-carboxamide | cytosol | 3.5.4.19 | (ERR1022317.contigs.RAST.CDS.820 or ERR1022317.contigs.RAST.CDS.821) and (ERR1022317.contigs.RAST.CDS.821 or ERR1022317.contigs.RAST.CDS.820) | -
1-(5-phosphoribosyl)-5-[(5-phosphoribosylamino)methylideneamino)imidazole-4-carboxamide isomerase | 1-(5-Phosphoribosyl)-5-[(5-phosphoribosylamino)methylideneamino]imidazole-4-carboxamide ⇌ 5-[(5-phospho-1-deoxyribulos-1-ylamino)methylideneamino]-1-(5-phosphoribosyl)imidazole-4-carboxamide | cytosol | 5.3.1.16 | ERR1022317.contigs.RAST.CDS.822 | -
Imidazole-glycerol-3-phosphate synthase | L-glutamine + 5-[(5-phospho-1-deoxyribulos-1-ylamino)methylideneamino]-1-(5-phosphoribosyl)imidazole-4-carboxamide → 5-Amino-1-(5-Phospho-D-ribosyl)imidazole-4-carboxamide + D-erythro-1-(Imidazol-4-yl)glycerol 3-phosphate + L-glutamate + proton | cytosol | 2.4.2.- | ERR1022317.contigs.RAST.CDS.485 and ERR1022317.contigs.RAST.CDS.486 | -
imidazoleglycerol-phosphate dehydratase | D-erythro-1-(Imidazol-4-yl)glycerol 3-phosphate → Water + 3-(Imidazol-4-yl)-2-oxopropyl phosphate | cytosol | 4.2.1.19 | ERR1022317.contigs.RAST.CDS.823 | -
Histidinol-phosphate aminotransferase (EC 2.6.1.9) | 2-Oxoglutarate + L-Histidinol phosphate ⇌ L-glutamate + 3-(Imidazol-4-yl)-2-oxopropyl phosphate | cytosol | 2.6.1.9 | unknown gene and ERR1022317.contigs.RAST.CDS.824 | -
histidinol-phosphatase | Water + L-Histidinol phosphate → L-Histidinol + hydrogenphosphate | cytosol | 3.1.3.15 | ERR1022317.contigs.RAST.CDS.1628 or ERR1022317.contigs.RAST.CDS.199 | -
L-histidinol:NAD+ oxidoreductase | L-Histidinol + Nicotinamide adenine dinucleotide ⇌ proton + L-Histidinal + Nicotinamide adenine dinucleotide - reduced | cytosol | - | ERR1022317.contigs.RAST.CDS.825 | -
L-histidinal:NAD+ oxidoreductase | Water + L-Histidinal + Nicotinamide adenine dinucleotide → 2 proton + L-histidine + Nicotinamide adenine dinucleotide - reduced | cytosol | - | ERR1022317.contigs.RAST.CDS.825 | -

Genes: ERR1022317.contigs.RAST.CDS.826, ERR1022317.contigs.RAST.CDS.827, ERR1022317.contigs.RAST.CDS.825, ERR1022317.contigs.RAST.CDS.1628, ERR1022317.contigs.RAST.CDS.199, ERR1022317.contigs.RAST.CDS.824, ERR1022317.contigs.RAST.CDS.485, ERR1022317.contigs.RAST.CDS.486, ERR1022317.contigs.RAST.CDS.823, ERR1022317.contigs.RAST.CDS.820, ERR1022317.contigs.RAST.CDS.821, ERR1022317.contigs.RAST.CDS.822